pol1_transposed_filled_constrained (YahyaFarooqi/AntiGEM): Methionine Metabolism
Organism: Bacillus subtilis subsp. subtilis str. 168
6 reactions and 6 genes.
The model file names no subsystems; reactions are grouped by the subsystem or pathway that their identifiers have in BiGG, VMH, KEGG or MetaCyc, so a group may be only a fragment of its pathway.

1. Cytosine 5 methyltransferase, EC 2.1.1.37
   S-Adenosyl-L-methionine + Cytosine <=> 5-Methylcytosine + S-Adenosyl-L-homocysteine + H+  (cytosol)
   Genes: mtbP [BSU20250]

2. Homoserine O-succinyltransferase, EC 2.3.1.46
   L-Homoserine + Succinyl-CoA <=> CoA + O-Succinyl-L-homoserine  (cytosol)
   Genes: metAA [BSU21910]

3. O succinylhomoserine lyase  H2S, EC 2.5.1.48, 2.5.1.-
   Hydrogen sulfide + O-Succinyl-L-homoserine => L-Homocysteine + Succinate  (cytosol)
   Genes: metI [BSU11870]

4. Cystathionine beta synthase, EC 4.2.1.22
   L-Homocysteine + L-Serine => L-Cystathionine + H2O  (cytosol)
   Genes: mccA [BSU27260]

5. Cystathionine g lyase, EC 4.4.1.1
   L-Cystathionine + H2O => 2-Oxobutanoate + L-Cysteine + Ammonium  (cytosol)
   Genes: mccB [BSU27250]

6. Methionine synthase, EC 2.1.1.13
   5-Methyltetrahydrofolate + L-Homocysteine => H+ + L-Methionine + 5,6,7,8-Tetrahydrofolate  (cytosol)
   Genes: metE [BSU13180]